seed:Catechol branch of beta-ketoadipate pathway/Catechol to OxoadipylCoA in Pseudomonas putida KT2440
Subsystem of Pseudomonas putida KT2440 merged with RP_model_1_4 (brsynth/rptools), a genome-scale metabolic model of Pseudomonas putida KT2440. It holds 5 reactions and 7 genes.

1. R3F33EB83, EC 5.5.1.1
   5-oxo-2,5-dihydro-2-furylacetate ⇌ H(+) + cis,cis-muconate  (cytoplasm)
   Genes: Q88GK6_PSEPK

2. R9F46504, EC 5.3.3.4
   5-oxo-2,5-dihydro-2-furylacetate ⇌ (4,5-dihydro-5-oxofuran-2-yl)-acetate  (cytoplasm)
   Genes: Q88GK7_PSEPK

3. R8918A789, EC 3.1.1.24
   H2O + (4,5-dihydro-5-oxofuran-2-yl)-acetate → H(+) + 3-oxoadipate  (cytoplasm)
   Genes: Q88N36_PSEPK

4. RF09BEF23, EC 2.8.3.6
   3-oxoadipate + succinyl-CoA → 3-oxoadipyl-CoA + succinate  (cytoplasm)
   Genes: PCAJ_PSEPK and Q88FX5_PSEPK

5. RA81641DE, EC 1.13.11.1
   catechol + O2 → 2 H(+) + cis,cis-muconate  (cytoplasm)
   Genes: Q88GK8_PSEPK or Q88I35_PSEPK